TCA cycle II (plants and fungi) in Eggerthella lenta DSM 2243
Subsystem of Generated by homology with MetaCyc database (JunGeng/Microbiota-D3), a genome-scale metabolic model of Eggerthella lenta DSM 2243. It holds 6 reactions and 5 genes.

reaction | equation | compartment | EC | gene rule | PMID
FUMHYDR-RXN: fumarase;fumarate hydratase;fumarase C;fumarase A;fumarase B | (S)-malate <-> fumarate + H2O | system | 4.2.1.2 | LUA64_RS05385 | -
MALATE-DEH-RXN: malate dehydrogenase;malate dehydrogenase (NAD-linked);malate dehydrogenase (NAD) | (S)-malate + NAD+ <-> NADH + oxaloacetate + H+ | system | 1.1.1.37 | mdh | -
CITSYN-RXN: citrate synthase | acetyl-CoA + oxaloacetate + H2O -> citrate + CoA + H+ | system | 2.3.3.16, 2.3.3.1 | LUA64_RS00410 | -
ACONITATEDEHYDR-RXN: citrate hydro-lyase;citrate dehydratase;citrate hydro-lyase (cis-aconitate-forming);aconitase;aconitate hydratase;Cytoplasmic aconitate hydratase | citrate <-> cis-aconitate + H2O | system | - | WP_015761104.1 | -
ACONITATEHYDR-RXN: D-threo-isocitrate hydro-lyase (cis-aconitate-forming);aconitate hydratase;aconitase | cis-aconitate + H2O <-> D-threo-isocitrate | system | - | WP_015761104.1 | -
ISOCITRATE-DEHYDROGENASE-NAD+-RXN: isocitrate dehydrogenase;NAD+-dependent isocitrate dehydrogenase | NAD+ + D-threo-isocitrate -> 2-oxoglutarate + CO2 + NADH | system | 1.1.1.286, 1.1.1.41 | WP_015761105.1 | -

Genes: WP_015761105.1, LUA64_RS05385, LUA64_RS00410, WP_015761104.1, mdh